ModelinRefCondition_mercppyr_c (bgoli/cbmpy-dev): Exchange and demand reactions
Organism: an organism or community that the file does not name
61 reactions.

Boundary reactions, cytosol, both ways: DNA; Cyanophycin (multi-Larginyl-poli [L--aspartic acid]) polimer (n); Growing PHB granule; N1-(alpha-D-ribosyl)-5,6-dimethylbenzimidazole.

Boundary reactions, extracellular space, both ways: Phosphate; Fe3+; potassium; Sulfate; H2O; Cu2+; Fe2+; magnesium; Bicarbonate; O2; Sodium; Mn2+; Molybdate; Nitrate; nickel; Calcium; Co2+; H+; Zinc.

Boundary reactions, extracellular space, leaves the system: L-Alanine; L-Glutamate; L-Lysine; Glycine; Ammonium; L-Malate; Succinate; Spermidine; L-Histidine; Cyanate; H2; Pyruvate; L-Leucine; Acetate; Citrate; L-Serine; L-Glutamine; butane-2,3-diol; Putrescine; L-Arginine; D-Glucose; Fumarate; L-Proline; Ethanol; Urea; D-Fructose; CO2; Carbon monoxide; Sucrose; 2-Oxoglutarate; 2-(beta-D-Glucosyl)-sn-glycerol.

Boundary reactions, cytosol, leaves the system: Mercaptopyruvate; Glycogen; 5-Methylthio-5-deoxy-D-ribulose 1-phosphate; PHB granule; DNA 5-methylcytosine; Cyanophycin (multi-Larginyl-poli [L--aspartic acid]) polimer (n+2).

Boundary reactions, extracellular space, enters the system: Photon.